The Consensus Genome-Scale Metabolic Model of Yeast (hongzhonglu/digital_cell_course): Ubiquinone and other terpenoid-quinone biosynthesis
Organism: Saccharomyces cerevisiae S288C
7 reactions and 9 genes.

- 3-hexaprenyl-4-hydroxybenzoic acid + 0.5 oxygen → 3-hexaprenyl-4,5-dihydroxybenzoic acid in the cytoplasm. 3-hexaprenyl-4,5-dihydroxybenzoate hydroxylase, encoded by YAH1 [YPL252C] or ARH1 [YDR376W]. PMID 15792955.
- 4-hydroxybenzoyl-CoA + H2O → 4-hydroxybenzoate + CoA + H+ in the mitochondrion. 4-hydroxybenzoate formation, no gene assigned. PMID 11583838.
- geranylgeranyl diphosphate + isopentenyl diphosphate → diphosphate + pentaprenyl diphosphate in the cytoplasm. geranylgeranyltranstransferase, no gene assigned. PMID 15792955.
- 2-hexaprenyl-6-methoxy-3-methyl-1,4-benzoquinone + H+ + NADH + oxygen → 2-hexaprenyl-5-hydroxy-6-methoxy-3-methyl-1,4-benzoquinone + H2O + NAD in the mitochondrion. quinone oxidoreductase (EC 1.14.13.-, 2.1.1.114, 2.1.1.201, 2.1.1.64, 2.7.-.-), encoded by COQ4 [YDR204W] and COQ6 [YGR255C] and COQ9 [YLR201C] and COQ5 [YML110C] and COQ3 [YOL096C] and CAT5 [YOR125C].
- 2-hexaprenyl-5-hydroxy-6-methoxy-3-methyl-1,4-benzoquinone + H+ + S-adenosyl-L-methionine → S-adenosyl-L-homocysteine + ubiquinol-6 in the mitochondrion. hexaprenyldihydroxybenzoate methyltransferase (EC 1.14.13.-, 2.1.1.114, 2.1.1.201, 2.1.1.64, 2.7.-.-), encoded by COQ4 [YDR204W] and COQ6 [YGR255C] and COQ9 [YLR201C] and COQ5 [YML110C] and COQ3 [YOL096C] and CAT5 [YOR125C].
- chorismate → 4-hydroxybenzoate + pyruvate in the cytoplasm. chorismate pyruvate lyase, no gene assigned.
- H+ + NADPH + 2 quinone ⇌ NADP(+) + 2 1,4-benzosemiquinone in the cytoplasm. NADPH2:quinone oxidoreductase (EC 1.6.5.5), encoded by ZTA1 [YBR046C]. added after new annotation (PR #142)